One subsystem of Latilactobacillus_curvatus_ELA204100_testmultiplegenomes (TheMEMOLab/SalmonMicrobialGenomeAtlas_SMGA), a genome-scale metabolic model of Latilactobacillus curvatus: 12 reactions and 17 genes.
The model file names no subsystems; reactions are grouped by the subsystem or pathway that their identifiers have in BiGG, VMH, KEGG or MetaCyc, so a group may be only a fragment of its pathway.

1. UDP glucose 4 epimerase, EC 5.1.3.2
   UDPglucose <=> UDPgalactose  (cytosol)
   Genes: Latilactobacillus_curvatus_ELA204100__testmultiplegenomes.RAST.CDS.805 or Latilactobacillus_curvatus_ELA204100__testmultiplegenomes.RAST.CDS.320

2. UDP D galactopyranose furanomutase, EC 5.4.99.9
   UDPgalactose <=> UDP-D-galacto-1,4-furanose  (cytosol)
   Genes: Latilactobacillus_curvatus_ELA204100__testmultiplegenomes.RAST.CDS.22

3. UDP glucose alpha D galactose 1 phosphate uridylyltransferase, EC 2.7.7.12
   UDPglucose + Alpha-D-Galactose 1-phosphate <=> D-Glucose 1-phosphate + UDPgalactose  (cytosol)
   Genes: Latilactobacillus_curvatus_ELA204100__testmultiplegenomes.RAST.CDS.804

4. sucrose glucohydrolase, EC 3.2.1.10, 3.2.1.20, 3.2.1.48
   H2O + Sucrose => D-Glucose + D-Fructose  (cytosol)
   Genes: Latilactobacillus_curvatus_ELA204100__testmultiplegenomes.RAST.CDS.1369

5. ATP D galactose 1 phosphotransferase, EC 2.7.1.6
   ATP + D-Galactose => ADP + H+ + Alpha-D-Galactose 1-phosphate  (cytosol)
   Genes: Latilactobacillus_curvatus_ELA204100__testmultiplegenomes.RAST.CDS.806

6. UTP alpha D galactose 1 phosphate uridylyltransferase, EC 2.7.7.10
   UTP + Alpha-D-Galactose 1-phosphate => Diphosphate + UDPgalactose  (cytosol)
   Genes: Latilactobacillus_curvatus_ELA204100__testmultiplegenomes.RAST.CDS.804

7. Lactose 6 phosphate 6 phosphogalactohydrolase, EC 3.2.1.85
   H2O + Lactose-6-phosphate => glc_bD + D-Galactose 6-phosphate  (cytosol)
   Genes: Latilactobacillus_curvatus_ELA204100__testmultiplegenomes.RAST.CDS.1970

8. D Galactose 6 phosphate ketol isomerase, EC 5.3.1.26
   D-Galactose 6-phosphate <=> D-Tagatose 6-phosphate  (cytosol)
   Genes: (Latilactobacillus_curvatus_ELA204100__testmultiplegenomes.RAST.CDS.1988 or Latilactobacillus_curvatus_ELA204100__testmultiplegenomes.RAST.CDS.814) or (Latilactobacillus_curvatus_ELA204100__testmultiplegenomes.RAST.CDS.1987 or Latilactobacillus_curvatus_ELA204100__testmultiplegenomes.RAST.CDS.813)

9. ATP D tagatose 6 phosphate 1 phosphotransferase, EC 2.7.1.11, 2.7.1.144, 2.7.1.56
   ATP + D-Tagatose 6-phosphate <=> ADP + H+ + D-Tagatose 1,6-biphosphate  (cytosol)
   Genes: Latilactobacillus_curvatus_ELA204100__testmultiplegenomes.RAST.CDS.699 or Latilactobacillus_curvatus_ELA204100__testmultiplegenomes.RAST.CDS.1986

10. D tagatose 1 6 bisphosphate D glyceraldehyde 3 phosphate lyase glycerone phosphate forming, EC 4.1.2.40
   D-Tagatose 1,6-biphosphate <=> Dihydroxyacetone phosphate + Glyceraldehyde 3-phosphate  (cytosol)
   Genes: Latilactobacillus_curvatus_ELA204100__testmultiplegenomes.RAST.CDS.1985 or Latilactobacillus_curvatus_ELA204100__testmultiplegenomes.RAST.CDS.812

11. N acetyl D galactosamine 6 phosphate amidohydrolase, EC 3.5.1.25
   H2O + N Acetyl D galactosamine 6 phosphate C8H16NO9P <=> Acetate + D Galactosamine 6 phosphate C6H14NO8P  (cytosol)
   Genes: Latilactobacillus_curvatus_ELA204100__testmultiplegenomes.RAST.CDS.5

12. Protein Npai phosphohistidine sugar Npai phosphotransferase, EC 2.7.1.69
   nprsphis + Galactitol <=> Galactitol 1-phosphate + phis  (cytosol)
   Genes: Latilactobacillus_curvatus_ELA204100__testmultiplegenomes.RAST.CDS.960 or Latilactobacillus_curvatus_ELA204100__testmultiplegenomes.RAST.CDS.960

Subsystem: Galactose metabolism